Threonine and Lysine Metabolism in an organism or community that the file does not name
Subsystem of ModelinRefCondition_pgp161_c (bgoli/cbmpy-dev), a genome-scale metabolic model of an organism or community that the file does not name. It holds 10 reactions.
The model file names no subsystems; reactions are grouped by the subsystem or pathway that their identifiers have in BiGG, VMH, KEGG or MetaCyc, so a group may be only a fragment of its pathway.

- ATP + L-Homoserine -> ADP + H+ + O-Phospho-L-homoserine in the cytosol. homoserine kinase (EC 2.7.1.39), no gene assigned.
- H2O + O-Phospho-L-homoserine -> Phosphate + L-Threonine in the cytosol. threonine synthase (EC 4.2.3.1), no gene assigned.
- H2O + N-Succinyl-LL-2,6-diaminoheptanedioate -> LL-2,6-Diaminoheptanedioate + Succinate in the cytosol. succinyl-diaminopimelate desuccinylase (EC 3.5.1.18), no gene assigned.
- LL-2,6-Diaminoheptanedioate <-> meso-2,6-Diaminoheptanedioate in the cytosol. diaminopimelate epimerase (EC 5.1.1.7), no gene assigned.
- H+ + meso-2,6-Diaminoheptanedioate -> CO2 + L-Lysine in the cytosol. diaminopimelate decarboxylase (EC 4.1.1.20), no gene assigned.
- H+ + L-Lysine -> CO2 + 1,5-Diaminopentane in the cytosol. lysine decarboxylase (EC 4.1.1.18), no gene assigned.
- 2-Oxoglutarate + N-Succinyl-LL-2,6-diaminoheptanedioate <-> L-Glutamate + N-Succinyl-2-L-amino-6-oxoheptanedioate in the cytosol. succinyldiaminopimelate transaminase (EC 2.6.1.17), no gene assigned.
- Pyruvate + L-Aspartate 4-semialdehyde -> H+ + 2 H2O + 2,3-Dihydrodipicolinate in the cytosol. dihydrodipicolinate synthase, no gene assigned.
- H+ + NADPH + 2,3-Dihydrodipicolinate -> NADP+ + 2,3,4,5-Tetrahydrodipicolinate in the cytosol. dihydrodipicolinate reductase (NADPH) (EC 1.3.1.26), no gene assigned.
- H2O + 2,3,4,5-Tetrahydrodipicolinate + Succinyl-CoA -> CoA + N-Succinyl-2-L-amino-6-oxoheptanedioate in the cytosol. tetrahydrodipicolinate succinylase (EC 2.3.1.117), no gene assigned.